One subsystem of AGORA2 Helicobacter pylori UM299, a genome-scale metabolic model of Helicobacter pylori UM299, version 2.01: 21 reactions and 22 genes.
Reactions are grouped by the subsystem they have in other AGORA2 strains.

1. Acetyl Coenzyme A Synthetase, EC 6.2.1.1
   Acetate + ATP + CoA -> Acetyl-CoA + AMP + Diphosphate  (cytoplasm)
   Genes: WP_015645309.1 or K749_RS00780
   Rhea 23179; KEGG R00235; MetaNetX MNXR95413

2. pyruvate dehydrogenase (dihydrolipoamide) reversible, EC 2.3.1.12
   S-Acetyldihydrolipoamide + CoA <-> Acetyl-CoA + dihydrolipoamide  (cytoplasm)
   MetaNetX MNXR55828

3. pyruvate dehydrogenase (dihydrolipoamide dehydrogenase), EC 1.8.1.4
   dihydrolipoamide + NAD+ -> H+ + lipoamide + NADH  (cytoplasm)
   MetaNetX MNXR55548

4. pyruvate dehydrogenase (lipoamide), EC 1.2.4.1
   H+ + lipoamide + Pyruvate -> S-Acetyldihydrolipoamide + CO2  (cytoplasm)

5. alcohol dehydrogenase (ethanol), EC 1.1.1.1, 1.1.1.71
   Ethanol + NAD+ <-> Acetaldehyde + H+ + NADH  (cytoplasm)
   Genes: K749_RS05260 or WP_015644790.1 or WP_015644790.1 or K749_RS05260
   Rhea 25293; KEGG R00754; MetaNetX MNXR95725

6. Enolase, EC 4.2.1.11
   D-Glycerate 2-phosphate <-> H2O + Phosphoenolpyruvate  (cytoplasm)
   Genes: 1321938.4.994_3.peg
   Rhea 10167; KEGG R00658; MetaNetX MNXR97932

7. Fructose-Bisphosphate Aldolase, EC 4.1.2.13
   D-Fructose 1,6-bisphosphate <-> Dihydroxyacetone phosphate + Glyceraldehyde 3-phosphate  (cytoplasm)
   Genes: 1321938.4.972_5.peg
   Rhea 14732; KEGG R01068; MetaNetX MNXR99459

8. Triose-Phosphate Isomerase, EC 5.3.1.1
   Dihydroxyacetone phosphate <-> Glyceraldehyde 3-phosphate  (cytoplasm)
   Genes: 1321938.4.954_45.peg
   KEGG R01015; MetaNetX MNXR104918

9. Glyceraldehyde-3-Phosphate Dehydrogenase, EC 1.2.1.12, 1.2.1.59
   Glyceraldehyde 3-phosphate + NAD+ + phosphate <-> 3-Phospho-D-glyceroyl phosphate + H+ + NADH  (cytoplasm)
   Genes: 1321938.4.1123_11.peg or 1321938.4.197_11.peg
   Rhea 10303; KEGG R01061; MetaNetX MNXR100040

10. Diphosphoglyceromutase, EC 5.4.2.4
   3-Phospho-D-glyceroyl phosphate <-> 2,3-bisphosphonato-D-glycerate(5-) + H+  (cytoplasm)
   Genes: WP_015645861.1 or K749_RS04365
   MetaNetX MNXR97765

11. Phosphoglycerate Kinase, EC 2.7.2.3
   3-Phospho-D-glycerate + ATP <-> 3-Phospho-D-glyceroyl phosphate + ADP  (cytoplasm)
   Genes: 1321938.4.1122_30.peg
   Rhea 14804; KEGG R01512; MetaNetX MNXR102538

12. Fructose-Bisphosphatase, EC 3.1.3.11
   D-Fructose 1,6-bisphosphate + H2O -> D-Fructose 6-phosphate + phosphate  (cytoplasm)
   Genes: 1321938.4.1244_8.peg
   MetaNetX MNXR99465

13. beta-D-Glucose 6-phosphate ketol-isomerase, EC 5.3.1.9
   beta-D-glucose 6-phosphate <-> D-Fructose 6-phosphate  (cytoplasm)
   Genes: K749_RS04950 or WP_015645942.1
   MetaNetX MNXR82946

14. Glucose-6-Phosphate Isomerase, EC 5.3.1.9
   D-Glucose 6-phosphate <-> D-Fructose 6-phosphate  (cytoplasm)
   Genes: 1321938.4.1623_27.peg
   MetaNetX MNXR102535

15. Hexokinase (D-Glucose:ATP), EC 2.7.1.1, 2.7.1.2
   ATP + D-glucose -> ADP + D-Glucose 6-phosphate + H+  (cytoplasm)
   Genes: WP_001126861.1 or K749_RS05265
   Rhea 17828; KEGG R00299; MetaNetX MNXR100612

16. alpha-D-Glucose 6-phosphate ketol-isomerase, EC 5.3.1.9
   D-Glucose 6-phosphate <-> beta-D-glucose 6-phosphate  (cytoplasm)
   Genes: WP_015645942.1 or K749_RS04950
   MetaNetX MNXR69084

17. Phosphoglucomutase, EC 5.4.2.2, 5.4.2.5, 5.4.2.8
   D-Glucose 1-phosphate <-> D-Glucose 6-phosphate  (cytoplasm)
   Genes: K749_RS04365
   KEGG R08639; MetaNetX MNXR102548

18. ATPD-glucose 6-phosphotransferase, EC 2.7.1.1
   ATP + beta D-glucose -> ADP + beta-D-glucose 6-phosphate + H+  (cytoplasm)
   Genes: WP_001126861.1 or K749_RS05265
   MetaNetX MNXR5673

19. Phosphofructokinase, EC 2.7.1.11
   ATP + D-Tagatose 6-phosphate -> ADP + H+ + D-Tagatose 1,6-biphosphate  (cytoplasm)
   Genes: WP_001868465.1
   MetaNetX MNXR4173

20. Phosphoglycerate Mutase, EC 5.4.2.1, 5.4.2.11, 5.4.2.12
   D-Glycerate 2-phosphate <-> 3-Phospho-D-glycerate  (cytoplasm)
   Genes: 1321938.4.136_34.peg
   Rhea 15904; KEGG R01518; MetaNetX MNXR102547

21. phosphoenolpyruvate synthase, EC 2.7.9.2
   ATP + H2O + Pyruvate -> AMP + 2 H+ + Phosphoenolpyruvate + phosphate  (cytoplasm)
   Genes: WP_020849752.1 or K749_RS02310
   MetaNetX MNXR4414

Subsystem: Glycolysis/gluconeogenesis